One subsystem of iBsu1147R (tibbdc/ECMpy), a genome-scale metabolic model of Bacillus subtilis subsp. subtilis str. 168: 48 reactions and 41 genes.
The model file names no subsystems; reactions are grouped by the subsystem or pathway that their identifiers have in BiGG, VMH, KEGG or MetaCyc, so a group may be only a fragment of its pathway.

1. UTP--glucose-1-phosphate uridylyltransferase (EC 2.7.7.9)
   D-Glucose 1-phosphate + UTP ⇌ Pyrophosphate + UDP-glucose  (cytosol)
   Genes: yngB [BSU18180] or ytdA [BSU30850] or Bsu3567 or gtaB [BSU35670]

2. UDP-glucose dehydrogenase (EC 1.1.1.22)
   H2O + 2 NAD+ + UDP-glucose ⇌ 3 H+ + 2 NADH + UDP-glucuronate  (cytosol)
   Genes: tuaD [BSU35580] or ytcA [BSU30860] or uglF [BSU36230]

3. Ethanolamine ammonia-lyase, EC 4.3.1.7
   Ethanolamine → Acetaldehyde + NH3  (cytosol)

4. Glucosamine--fructose-6-phosphate aminotransferase [isomerizing] (EC 2.6.1.16);glucosamine--fructose-6-phosphate aminotransferase (isomerizing)(BSU01900)
   D-Fructose 6-phosphate + L-Glutamine ⇌ D-Glucosamine 6-phosphate + L-Glutamate  (cytosol)
   Genes: glmS [BSU01780]

5. Phosphoglucosamine mutase (EC 5.4.2.10)
   alpha-D-Glucosamine 1-phosphate ⇌ D-Glucosamine 6-phosphate  (cytosol)
   Genes: glmM [BSU01770]

6. Glutamate racemase (EC 5.1.1.3);Glutamate racemase 2 (EC 5.1.1.3)(BSU26810)
   L-Glutamate ⇌ D-Glutamate  (cytosol)
   Genes: rcmE [BSU28390] or murI [BSU26810]

7. UDP-N-acetylmuramoylalanine--D-glutamate ligase (EC 6.3.2.9)
   ATP + D-Glutamate + UDP-N-acetylmuramoyl-L-alanine → ADP + H+ + Orthophosphate + UDP-N-acetylmuramoyl-L-alanyl-D-glutamate  (cytosol)
   Genes: murD [BSU15200]

8. UDP-N-acetylmuramoylalanyl-D-glutamate--2,6-diaminopimelate ligase (EC 6.3.2.13)
   meso-2,6-Diaminoheptanedioate + ATP + UDP-N-acetylmuramoyl-L-alanyl-D-glutamate → ADP + H+ + Orthophosphate + UDP-N-acetylmuramoyl-L-alanyl-D-gamma-glutamyl-meso-2,6- diaminopimelate  (cytosol)
   Genes: murE [BSU15180]

9. UDP-N-acetylmuramoylalanyl-D-glutamyl-2,6-diaminopimelate--D-alanyl-D- alanyl ligase (EC 6.3.2.10)
   D-Alanyl-D-alanine + ATP + UDP-N-acetylmuramoyl-L-alanyl-D-gamma-glutamyl-meso-2,6- diaminopimelate → ADP + H+ + Orthophosphate + UDP-N-acetylmuramoyl-L-alanyl-D-glutamyl-6-carboxy-L-lysyl-D-alanyl- D-alanine  (cytosol)
   Genes: murF [BSU04570]

10. Phospho-N-acetylmuramoyl-pentapeptide-transferase (EC 2.7.8.13)
   Undecaprenyl phosphate + UDP-N-acetylmuramoyl-L-alanyl-D-glutamyl-6-carboxy-L-lysyl-D-alanyl- D-alanine ⇌ Undecaprenyl-diphospho-N-acetylmuramoyl-L-alanyl-D-glutamyl-meso- 2,6-diaminopimeloyl-D-alanyl-D-alanine + UMP  (cytosol)
   Genes: mraY [BSU15190]

11. Undecaprenyl-phosphate N-acetylglucosaminyl 1-phosphate transferase (EC 2.7.8.-)
   UDP-N-acetyl-D-glucosamine + Undecaprenyl phosphate ⇌ UMP + N-Acetyl-D-glucosaminyldiphosphoundecaprenol  (cytosol)
   Genes: tagO [BSU35530]

12. Glucose-1-phosphate cytidylyltransferase (EC 2.7.7.33)
   CTP + D-Glucose 1-phosphate ⇌ CDP-glucose + Pyrophosphate  (cytosol)
   Genes: spmH [BSU07270]

13. Similar to CDP-glucose 4,6-dehydratase (EC 4.2.1.45)
   CDP-glucose → CDP-4-dehydro-6-deoxy-D-glucose + H2O  (cytosol)
   Genes: spmG [BSU07280]

14. D-alanine--D-alanine ligase (EC 6.3.2.4)
   2 D-Alanine + ATP → ADP + D-Alanyl-D-alanine + H+ + Orthophosphate  (cytosol)
   Genes: ddlA [BSU04560]

15. Myo-inositol-1(or 4)-monophosphatase (EC 3.1.3.25)
   H2O + Inositol 1-phosphate → H+ + myo-Inositol + Orthophosphate  (cytosol)
   Genes: suhB [BSU14670]

16. Glucose-1-phosphate thymidylyltransferase (EC 2.7.7.24)
   dTTP + D-Glucose 1-phosphate ⇌ dTDP-glucose + Pyrophosphate  (cytosol)
   Genes: spsI [BSU37840]

17. dTDP-glucose 4,6-dehydratase (EC 4.2.1.46)
   dTDP-glucose → dTDP-4-dehydro-6-deoxy-alpha-D-glucose + H2O  (cytosol)
   Genes: spsJ [BSU37830]

18. dTDP-4-dehydrorhamnose 3,5-epimerase, EC 5.1.3.13
   dTDP-4-dehydro-6-deoxy-alpha-D-glucose ⇌ dTDP-4-dehydro-6-deoxy-L-mannose  (cytosol)
   Genes: spsL [BSU37810]

19. dTDP-4-dehydrorhamnose reductase, EC 1.1.1.133
   dTDP-6-deoxy-L-mannose + NADP+ ⇌ dTDP-4-dehydro-6-deoxy-L-mannose + H+ + NADPH  (cytosol)
   Genes: spsK [BSU37820]

20. Enoyl-[acyl-carrier-protein] reductase [NADH] (EC 1.3.1.9);Enoyl-[acyl-carrier-protein] reductase [FMN] (EC 1.3.1.9) homolog(BSU26800)
   But-2-enoyl-[acyl-carrier protein] + H+ + NADH → Butyryl-[acp] + NAD+  (cytosol)
   Genes: fabI [BSU11720] or yrpB [BSU26800]

21. 3-oxoacyl-[acyl-carrier-protein] synthase III (EC 2.3.1.41);3-oxoacyl-[acyl-carrier-protein] synthase, KASIII (EC 2.3.1.41)(BSU11330);3-oxoacyl-[acyl-carrier-protein] synthase, KASII (EC 2.3.1.41)(BSU11340)
   Butyryl-[acp] + H+ + Malonyl-[acyl-carrier protein] → 3-Oxohexanoyl-[acp] + Acyl-carrier protein + CO2  (cytosol)
   Genes: (fabHA [BSU11330] and fabF [BSU11340]) or (fabHB [BSU10170] and fabF [BSU11340])

22. Enoyl-[acyl-carrier-protein] reductase [NADPH] (EC 1.3.1.10)
   But-2-enoyl-[acyl-carrier protein] + H+ + NADPH → Butyryl-[acp] + NADP+  (cytosol)
   Genes: fabL [BSU08650]

23. (3R)-hydroxymyristoyl-[acyl carrier protein] dehydratase (EC 4.2.1.-)
   (3R)-3-Hydroxydecanoyl-[acyl-carrier protein] ⇌ H2O + trans-Dec-2-enoyl-[acp]  (cytosol)
   Genes: fabZ [BSU36370]

24. Enoyl-[acyl-carrier-protein] reductase [NADH] (EC 1.3.1.9);Enoyl-[acyl-carrier-protein] reductase [FMN] (EC 1.3.1.9) homolog(BSU26800)
   H+ + NADH + trans-Dec-2-enoyl-[acp] → Decanoyl-[acp] + NAD+  (cytosol)
   Genes: fabI [BSU11720] or yrpB [BSU26800]

25. 3-oxoacyl-[acyl-carrier-protein] synthase III (EC 2.3.1.41);3-oxoacyl-[acyl-carrier-protein] synthase, KASIII (EC 2.3.1.41)(BSU11330);3-oxoacyl-[acyl-carrier-protein] synthase, KASII (EC 2.3.1.41)(BSU11340)
   Decanoyl-[acp] + H+ + Malonyl-[acyl-carrier protein] → 3-Oxododecanoyl-[acp] + Acyl-carrier protein + CO2  (cytosol)
   Genes: (fabHA [BSU11330] and fabF [BSU11340]) or (fabHB [BSU10170] and fabF [BSU11340])

26. 3-oxoacyl-[acyl-carrier protein] reductase (EC 1.1.1.100);3-oxoacyl-[acyl-carrier protein] reductase(BSU16870);3-oxoacyl-[acyl-carrier protein] reductase(BSU29420)
   (R)-3-Hydroxydodecanoyl-[acp] + NADP+ ⇌ 3-Oxododecanoyl-[acp] + H+ + NADPH  (cytosol)
   Genes: fabG [BSU15910] or efpI [BSU16870] or ytkK [BSU29420]

27. Enoyl-[acyl-carrier-protein] reductase [NADPH] (EC 1.3.1.10)
   H+ + NADPH + trans-Dec-2-enoyl-[acp] → Decanoyl-[acp] + NADP+  (cytosol)
   Genes: fabL [BSU08650]

28. 3-oxoacyl-[acyl-carrier protein] reductase (EC 1.1.1.100);3-oxoacyl-[acyl-carrier protein] reductase(BSU16870);3-oxoacyl-[acyl-carrier protein] reductase(BSU29420)
   (3R)-3-Hydroxyoctanoyl-[acyl-carrier protein] + NADP+ ⇌ 3-Oxooctanoyl-[acp] + H+ + NADPH  (cytosol)
   Genes: fabG [BSU15910] or efpI [BSU16870] or ytkK [BSU29420]

29. (3R)-hydroxymyristoyl-[acyl carrier protein] dehydratase (EC 4.2.1.-)
   (3R)-3-Hydroxyoctanoyl-[acyl-carrier protein] ⇌ H2O + trans-Oct-2-enoyl-[acp]  (cytosol)
   Genes: fabZ [BSU36370]

30. Enoyl-[acyl-carrier-protein] reductase [NADH] (EC 1.3.1.9);Enoyl-[acyl-carrier-protein] reductase [FMN] (EC 1.3.1.9) homolog(BSU26800)
   H+ + NADH + trans-Oct-2-enoyl-[acp] → NAD+ + Octanoyl-[acp]  (cytosol)
   Genes: fabI [BSU11720] or yrpB [BSU26800]

31. 3-oxoacyl-[acyl-carrier-protein] synthase III (EC 2.3.1.41);3-oxoacyl-[acyl-carrier-protein] synthase, KASIII (EC 2.3.1.41)(BSU11330);3-oxoacyl-[acyl-carrier-protein] synthase, KASII (EC 2.3.1.41)(BSU11340)
   H+ + Malonyl-[acyl-carrier protein] + Octanoyl-[acp] → 3-Oxodecanoyl-[acp] + Acyl-carrier protein + CO2  (cytosol)
   Genes: (fabHA [BSU11330] and fabF [BSU11340]) or (fabHB [BSU10170] and fabF [BSU11340])

32. Enoyl-[acyl-carrier-protein] reductase [NADPH] (EC 1.3.1.10)
   H+ + NADPH + trans-Oct-2-enoyl-[acp] → NADP+ + Octanoyl-[acp]  (cytosol)
   Genes: fabL [BSU08650]

33. 3-oxoacyl-[acyl-carrier protein] reductase (EC 1.1.1.100);3-oxoacyl-[acyl-carrier protein] reductase(BSU16870);3-oxoacyl-[acyl-carrier protein] reductase(BSU29420)
   (3R)-3-Hydroxypalmitoyl-[acyl-carrier protein] + NADP+ ⇌ 3-Oxohexadecanoyl-[acp] + H+ + NADPH  (cytosol)
   Genes: fabG [BSU15910] or efpI [BSU16870] or ytkK [BSU29420]

34. (3R)-hydroxymyristoyl-[acyl carrier protein] dehydratase (EC 4.2.1.-)
   (3R)-3-Hydroxypalmitoyl-[acyl-carrier protein] ⇌ H2O + trans-Hexadec-2-enoyl-[acp]  (cytosol)
   Genes: fabZ [BSU36370]

35. 3-oxoacyl-[acyl-carrier protein] reductase (EC 1.1.1.100);3-oxoacyl-[acyl-carrier protein] reductase(BSU16870);3-oxoacyl-[acyl-carrier protein] reductase(BSU29420)
   (3R)-3-Hydroxytetradecanoyl-[acyl-carrier protein] + NADP+ ⇌ 3-Oxotetradecanoyl-[acp] + H+ + NADPH  (cytosol)
   Genes: fabG [BSU15910] or efpI [BSU16870] or ytkK [BSU29420]

36. (3R)-hydroxymyristoyl-[acyl carrier protein] dehydratase (EC 4.2.1.-)
   (3R)-3-Hydroxytetradecanoyl-[acyl-carrier protein] ⇌ H2O + trans-Tetradec-2-enoyl-[acp]  (cytosol)
   Genes: fabZ [BSU36370]

37. Enoyl-[acyl-carrier-protein] reductase [NADH] (EC 1.3.1.9);Enoyl-[acyl-carrier-protein] reductase [FMN] (EC 1.3.1.9) homolog(BSU26800)
   H+ + NADH + trans-Dodec-2-enoyl-[acp] → Dodecanoyl-[acyl-carrier protein] + NAD+  (cytosol)
   Genes: fabI [BSU11720] or yrpB [BSU26800]

38. Enoyl-[acyl-carrier-protein] reductase [NADPH] (EC 1.3.1.10)
   H+ + NADPH + trans-Dodec-2-enoyl-[acp] → Dodecanoyl-[acyl-carrier protein] + NADP+  (cytosol)
   Genes: fabL [BSU08650]

39. Enoyl-[acyl-carrier-protein] reductase [NADH] (EC 1.3.1.9);Enoyl-[acyl-carrier-protein] reductase [FMN] (EC 1.3.1.9) homolog(BSU26800)
   H+ + NADH + trans-Hex-2-enoyl-[acp] → Hexanoyl-[acp] + NAD+  (cytosol)
   Genes: fabI [BSU11720] or yrpB [BSU26800]

40. 3-oxoacyl-[acyl-carrier-protein] synthase III (EC 2.3.1.41);3-oxoacyl-[acyl-carrier-protein] synthase, KASIII (EC 2.3.1.41)(BSU11330);3-oxoacyl-[acyl-carrier-protein] synthase, KASII (EC 2.3.1.41)(BSU11340)
   H+ + Hexanoyl-[acp] + Malonyl-[acyl-carrier protein] → 3-Oxooctanoyl-[acp] + Acyl-carrier protein + CO2  (cytosol)
   Genes: (fabHA [BSU11330] and fabF [BSU11340]) or (fabHB [BSU10170] and fabF [BSU11340])

41. Enoyl-[acyl-carrier-protein] reductase [NADPH] (EC 1.3.1.10)
   H+ + NADPH + trans-Hex-2-enoyl-[acp] → Hexanoyl-[acp] + NADP+  (cytosol)
   Genes: fabL [BSU08650]

42. Glucosamine-1-phosphate N-acetyltransferase (EC 2.3.1.157)|N-acetylglucosamine-1-phosphate uridyltransferase (EC 2.7.7.23)
   Acetyl-CoA + alpha-D-Glucosamine 1-phosphate → N-Acetyl-D-glucosamine 1-phosphate + CoA + H+  (cytosol)
   Genes: glmU [BSU00500]

43. Glucosamine-1-phosphate N-acetyltransferase (EC 2.3.1.157)|N-acetylglucosamine-1-phosphate uridyltransferase (EC 2.7.7.23)
   N-Acetyl-D-glucosamine 1-phosphate + UTP ⇌ Pyrophosphate + UDP-N-acetyl-D-glucosamine  (cytosol)
   Genes: glmU [BSU00500]

44. UDP-N-acetylglucosamine 2-epimerase (EC 5.1.3.14)
   UDP-N-acetyl-D-glucosamine ⇌ UDP-N-acetyl-D-mannosamine  (cytosol)
   Genes: mnaA [BSU35660]

45. UDP-N-acetylglucosamine 1-carboxyvinyltransferase (EC 2.5.1.7);UDP-N-acetylglucosamine 1-carboxyvinyltransferase 2 (EC 2.5.1.7) (Enoylpyruvate transferase 2) (UDP-N-acetylglucosamine enolpyruvyl transferase 2) (EPT 2)(BSU37100)
   Phosphoenolpyruvate + UDP-N-acetyl-D-glucosamine ⇌ H+ + Orthophosphate + UDP-N-acetyl-3-(1-carboxyvinyl)-D-glucosamine  (cytosol)
   Genes: murAA [BSU36760] or murAB [BSU37100]

46. UDP-N-acetylenolpyruvoylglucosamine reductase (EC 1.1.1.158)
   H+ + NADPH + UDP-N-acetyl-3-(1-carboxyvinyl)-D-glucosamine → NADP+ + UDP-N-acetylmuramate  (cytosol)
   Genes: murB [BSU15230]

47. UDP-N-acetylmuramate--alanine ligase (EC 6.3.2.8)
   L-Alanine + ATP + UDP-N-acetylmuramate → ADP + H+ + Orthophosphate + UDP-N-acetylmuramoyl-L-alanine  (cytosol)
   Genes: murC [BSU29790]

48. Undecaprenyl-diphosphatase (EC 3.6.1.27)
   Undecaprenyl diphosphate + H2O → H+ + Orthophosphate + Undecaprenyl phosphate  (cytosol)
   Genes: uppP [BSU31150]

Subsystem: Cell Envelope Biosynthesis